A KEGG organism pathway
Organism: Rhodococcus sp. M8-33 (Prokaryotes > Bacteria > Actinomycetota > Rhodococcus)
Genes are placed on KEGG's reference pathway by orthology. The organism may not use every step.
Only part of this genome's gene assignments is listed here.

## Reactions
- Urea-1-carboxylate => CO2. Urea-1-carboxylate + H2O <=> 2 CO2 + 2 Ammonia (R00005, EC 3.5.1.54). Catalysed by allophanate hydrolase: atzF (QWW98_09610).

Name of this pathway: Atrazine degradation - Rhodococcus sp. M8-33
KEGG pathway rhoq00791
Class: Metabolism > Xenobiotics biodegradation and metabolism
